Pathway: Amino sugar and nucleotide sugar metabolism - Mycobacterium tuberculosis variant bovis AF2122/97
KEGG pathway mbo00520
Organism: Mycobacterium tuberculosis variant bovis AF2122/97 (Prokaryotes > Bacteria > Actinomycetota > Mycobacterium)
Derived from the reference map by orthology, which does not show that the pathway is active here.
Class: Metabolism > Glycan biosynthesis and metabolism

UDP-MurNAc biosynthesis, Fru-6P => UDP-MurNAc (module M00995, complete in this genome)
1) D-Fructose 6-phosphate => D-Glucosamine 6-phosphate. L-Glutamine + D-Fructose 6-phosphate <=> L-Glutamate + D-Glucosamine 6-phosphate (R00768, EC 2.6.1.16). Catalysed by glutamine---fructose-6-phosphate transaminase (isomerizing): glmS (BQ2027_MB3466C).
2) D-Glucosamine 6-phosphate <=> alpha-D-Glucosamine 1-phosphate. alpha-D-Glucosamine 1-phosphate <=> D-Glucosamine 6-phosphate (R02060, EC 5.4.2.10). Catalysed by phosphoglucosamine mutase: mrsA (BQ2027_MB3471C).
3) alpha-D-Glucosamine 1-phosphate => N-Acetyl-alpha-D-glucosamine 1-phosphate. Acetyl-CoA + alpha-D-Glucosamine 1-phosphate <=> CoA + N-Acetyl-alpha-D-glucosamine 1-phosphate (R05332, EC 2.3.1.157). Catalysed by bifunctional UDP-N-acetylglucosamine pyrophosphorylase / glucosamine-1-phosphate N-acetyltransferase: glmU (BQ2027_MB1046C).
4) N-Acetyl-alpha-D-glucosamine 1-phosphate => UDP-N-acetyl-alpha-D-glucosamine. UTP + N-Acetyl-alpha-D-glucosamine 1-phosphate <=> Diphosphate + UDP-N-acetyl-alpha-D-glucosamine (R00416, EC 2.7.7.23). Catalysed by bifunctional UDP-N-acetylglucosamine pyrophosphorylase / glucosamine-1-phosphate N-acetyltransferase: glmU.
5) UDP-N-acetyl-alpha-D-glucosamine => UDP-N-acetyl-3-(1-carboxyvinyl)-D-glucosamine. Phosphoenolpyruvate + UDP-N-acetyl-alpha-D-glucosamine <=> UDP-N-acetyl-3-(1-carboxyvinyl)-D-glucosamine + Orthophosphate (R00660, EC 2.5.1.7). Catalysed by UDP-N-acetylglucosamine 1-carboxyvinyltransferase: murA (BQ2027_MB1348).
6) UDP-N-acetyl-3-(1-carboxyvinyl)-D-glucosamine => UDP-N-acetylmuramate. UDP-N-acetylmuramate + NAD+ <=> UDP-N-acetyl-3-(1-carboxyvinyl)-D-glucosamine + NADH + H+ (R03191, EC 1.3.1.98). Catalysed by UDP-N-acetylmuramate dehydrogenase: murB (BQ2027_MB0492). Alternatively: UDP-N-acetylmuramate + NADP+ <=> UDP-N-acetyl-3-(1-carboxyvinyl)-D-glucosamine + NADPH + H+ (R03192, EC 1.3.1.98). Catalysed by UDP-N-acetylmuramate dehydrogenase: murB.

UDP-Glc biosynthesis, Glc => UDP-Glc (module M00549, complete in this genome)
1) alpha-D-Glucose => alpha-D-Glucose 6-phosphate. ATP + alpha-D-Glucose <=> ADP + alpha-D-Glucose 6-phosphate (R01786, EC 2.7.1.2). Catalysed by glucokinase: BQ2027_MB0669. Alternatively: Polyphosphate + alpha-D-Glucose <=> Polyphosphate + alpha-D-Glucose 6-phosphate (R02189, EC 2.7.1.63). Catalysed by polyphosphate glucokinase: ppgK (BQ2027_MB2721).
2) alpha-D-Glucose 6-phosphate <=> D-Glucose 1-phosphate. D-Glucose 1-phosphate <=> alpha-D-Glucose 6-phosphate (R00959, EC 5.4.2.2). Catalysed by phosphoglucomutase: pgmA (BQ2027_MB3095C).
3) D-Glucose 1-phosphate <=> UDP-glucose. UTP + D-Glucose 1-phosphate <=> Diphosphate + UDP-glucose (R00289, EC 2.7.7.9). Catalysed by UTP--glucose-1-phosphate uridylyltransferase: galU (BQ2027_MB1020).

GDP-Man biosynthesis, Fru-6P => GDP-Man (module M01000, complete in this genome)
1) D-Fructose 6-phosphate <=> D-Mannose 6-phosphate. D-Mannose 6-phosphate <=> D-Fructose 6-phosphate (R00772, EC 5.3.1.8). Catalysed by mannose-6-phosphate isomerase: manA (BQ2027_MB3283C).
2) D-Mannose 6-phosphate <=> D-Mannose 1-phosphate (R01818, EC 5.4.2.8). Catalysed by phosphomannomutase: pmma (BQ2027_MB3285C), pmmB (BQ2027_MB3336).
3) D-Mannose 1-phosphate <=> GDP-mannose. GTP + D-Mannose 1-phosphate <=> Diphosphate + GDP-mannose (R00885, EC 2.7.7.13). Catalysed by mannose-1-phosphate guanylyltransferase: manC (BQ2027_MB3292C).

UDP-Gal biosynthesis, Gal => UDP-Gal (module M00554, complete in this genome)
1) alpha-D-Galactose => alpha-D-Galactose 1-phosphate. ATP + alpha-D-Galactose <=> ADP + alpha-D-Galactose 1-phosphate (R01092, EC 2.7.1.6). Catalysed by galactokinase: galK (BQ2027_MB0636).
2) alpha-D-Galactose 1-phosphate <=> UDP-alpha-D-galactose. UDP-glucose + alpha-D-Galactose 1-phosphate <=> D-Glucose 1-phosphate + UDP-alpha-D-galactose (R00955, EC 2.7.7.12). Catalysed by UDPglucose--hexose-1-phosphate uridylyltransferase: galT (BQ2027_MB0635).

UDP-Galf biosynthesis, UDP-Glc => UDP-Galf (module M01004, complete in this genome)
1) UDP-glucose <=> UDP-alpha-D-galactose (R00291, EC 5.1.3.2). Catalysed by UDP-glucose 4-epimerase: galE2 (BQ2027_MB0513), galE1 (BQ2027_MB3658C), rmlB2 (BQ2027_MB3497C).
2) UDP-alpha-D-galactose <=> UDP-alpha-D-galactofuranose (R00505, EC 5.4.99.9). Catalysed by UDP-galactopyranose mutase: glf (BQ2027_MB3839C).

Further reactions
- UDP-glucose => UDP-glucuronate. UDP-glucose + H2O + 2 NAD+ <=> UDP-glucuronate + 2 NADH + 2 H+ (R00286, EC 1.1.1.22). Catalysed by UDPglucose 6-dehydrogenase: udgA (BQ2027_MB0330).
- N-Acetyl-D-glucosamine 6-phosphate => D-Glucosamine 6-phosphate. N-Acetyl-D-glucosamine 6-phosphate + H2O <=> D-Glucosamine 6-phosphate + Acetate (R02059, EC 3.5.1.25). Catalysed by N-acetylglucosamine-6-phosphate deacetylase: nagA (BQ2027_MB3365).
- Chitobiose => N-Acetyl-D-glucosamine. Chitobiose + H2O <=> 2 N-Acetyl-D-glucosamine (R00022, EC 3.2.1.52). Catalysed by beta-N-acetylhexosaminidase: lpqI (BQ2027_MB0243).
- alpha-D-Glucose 6-phosphate <=> beta-D-Fructose 6-phosphate (R02740, EC 5.3.1.9). Catalysed by glucose-6-phosphate isomerase: pgi (BQ2027_MB0971C).
- alpha-D-Glucose 6-phosphate <=> D-Fructose 6-phosphate (R13199, EC 5.3.1.9). Catalysed by glucose-6-phosphate isomerase: pgi.
- D-Glucose 1-phosphate <=> ADP-glucose. ATP + D-Glucose 1-phosphate <=> Diphosphate + ADP-glucose (R00948, EC 2.7.7.27). Catalysed by glucose-1-phosphate adenylyltransferase: glgC (BQ2027_MB1245).
- UDP-L-arabinose <=> UDP-L-arabinofuranose (R09009, EC 5.4.99.9). Catalysed by UDP-galactopyranose mutase: glf.

Other genes on the map
- gca (BQ2027_MB0116): POSSIBLE GDP-MANNOSE 4,6-DEHYDRATASE GCA (GDP-D-MANNOSE DEHYDRATASE) [K15856; EC 1.1.1.281]

Modules complete in this genome
- UDP-Glc biosynthesis, Glc => UDP-Glc (M00549)
- UDP-Gal biosynthesis, Gal => UDP-Gal (M00554)
- UDP-GlcNAc biosynthesis, prokaryotes, Fru-6P => UDP-GlcNAc (M00909)
- UDP-MurNAc biosynthesis, Fru-6P => UDP-MurNAc (M00995)
- UDP-Galf biosynthesis, UDP-Glc => UDP-Galf (M01004)
- GDP-Man biosynthesis, Fru-6P => GDP-Man (M01000)
